Geobacter sulfurreducens KN400 (jmcamza/biotech-strains-gems): Transport, Outer Membrane Porin
Organism: Geobacter sulfurreducens KN400
60 reactions and 4 genes.
The model file names no subsystems; reactions are grouped by the subsystem or pathway that their identifiers have in BiGG, VMH, KEGG or MetaCyc, so a group may be only a fragment of its pathway.

1. 3 hydroxyphenylacetic acid transport via diffusion extracellular to periplasm (3hoxpactex)
   3 Hydroxyphenylacetic acid [extracellular space] ⇌ 3 Hydroxyphenylacetic acid [periplasm]

2. 4-hydroxy-benzyl alcohol transport via diffusion (extracellular to periplasm) (4HBAtex)
   4-Hydroxy-benzyl alcohol [extracellular space] ⇌ 4-Hydroxy-benzyl alcohol [periplasm]
   Genes: WP_010942390.1 or WP_014551297.1

3. Acetate transport via diffusion (extracellular to periplasm) (ACtex)
   Acetate [extracellular space] ⇌ Acetate [periplasm]
   Genes: WP_010942390.1 or WP_014551297.1

4. Arsenite transport via diffusion (extracellular to periplasm) (ASO3tex)
   Arsenite [extracellular space] ⇌ Arsenite [periplasm]

5. L-aspartate transport via diffusion (extracellular to periplasm) (ASPtex)
   L-Aspartate [extracellular space] ⇌ L-Aspartate [periplasm]

6. Butyrate transport via diffusion (extracellular to periplasm) (BUTtex)
   Butyrate (n-C4:0) [extracellular space] ⇌ Butyrate (n-C4:0) [periplasm]
   Genes: WP_010942390.1 or WP_014551297.1

7. Calcium (Ca+2) transport via diffusion (extracellular to periplasm) (CA2tex), EC 3.6.3.8
   Calcium [extracellular space] ⇌ Calcium [periplasm]
   Genes: WP_010942390.1 or WP_014551297.1

8. Cadmium (Cd+2) transport via diffusion (extracellular to periplasm) (CD2tex)
   Cadmium [extracellular space] ⇌ Cadmium [periplasm]
   Genes: WP_010942390.1 or WP_014551297.1

9. Chloride (Cl-1) transport via diffusion (extracellular to periplasm) (CLtex)
   Chloride [extracellular space] ⇌ Chloride [periplasm]
   Genes: WP_010942390.1 or WP_014551297.1

10. CO2 transport via diffusion (extracellular to periplasm) (CO2tex)
   CO2 [extracellular space] ⇌ CO2 [periplasm]
   Genes: WP_010942390.1 or WP_014551297.1

11. Cobalt (Co+2) transport via diffusion (extracellular to periplasm) (COBALT2tex)
   Co2+ [extracellular space] ⇌ Co2+ [periplasm]
   Genes: WP_010942390.1 or WP_014551297.1

12. Copper (Cu+2) transport via diffusion (extracellular to periplasm) (CU2tex)
   Cu2+ [extracellular space] ⇌ Cu2+ [periplasm]
   Genes: WP_010942390.1 or WP_014551297.1

13. Copper (Cu+1) transport via diffusion (extracellular to periplasm) (CUtex)
   Cu+ [extracellular space] ⇌ Cu+ [periplasm]
   Genes: WP_010942390.1 or WP_014551297.1

14. Decanoate transport via diffusion (extracellular to periplasm) (DCAtex)
   Decanoate (n-C10:0) [extracellular space] ⇌ Decanoate (n-C10:0) [periplasm]

15. D-lactate transport via diffusion (extracellular to periplasm) (D_LACtex)
   D-Lactate [extracellular space] ⇌ D-Lactate [periplasm]

16. D-serine transport via diffusion (extracellular to periplasm) (DSERtex)
   D-Serine [extracellular space] ⇌ D-Serine [periplasm]

17. Ethanol transport via diffusion (extracellular to periplasm) (ETOHtex)
   Ethanol [extracellular space] ⇌ Ethanol [periplasm]
   Genes: WP_010942390.1 or WP_014551297.1

18. Iron (II) transport via diffusion (extracellular to periplasm) (FE2tex)
   Fe2+ [extracellular space] ⇌ Fe2+ [periplasm]
   Genes: WP_010942390.1 or WP_014551297.1

19. Iron (III) transport via diffusion (extracellular to periplasm) (FE3tex)
   Fe3+ [extracellular space] ⇌ Fe3+ [periplasm]
   Genes: WP_010942390.1 or WP_014551297.1

20. Formate transport via diffusion (extracellular to periplasm) (FORtex)
   Formate [extracellular space] ⇌ Formate [periplasm]
   Genes: WP_010942390.1 or WP_014551297.1

21. Glycero-3-phosphoethanolamine transport via diffusion (extracellular to periplasm) (G3PEtex)
   Sn-Glycero-3-phosphoethanolamine [extracellular space] ⇌ Sn-Glycero-3-phosphoethanolamine [periplasm]

22. D-galacturonate transport via diffusion (extracellular to periplasm) (GALURtex)
   D-Galacturonate [extracellular space] ⇌ D-Galacturonate [periplasm]
   Genes: WP_010942390.1 or WP_014551297.1

23. D-glucuronat transport via diffusion (extracellular to periplasm) (GLCURtex)
   D-Glucuronate [extracellular space] ⇌ D-Glucuronate [periplasm]
   Genes: WP_010942390.1 or WP_014551297.1

24. Glycerol transport via diffusion (extracellular to periplasm) (GLYCtex)
   Glycerol [extracellular space] ⇌ Glycerol [periplasm]
   Genes: WP_010942390.1 or WP_014551297.1 or WP_014552142.1

25. Glutathione transport via diffusion (extracellular to periplasm) (GTHRDtex)
   Reduced glutathione [extracellular space] ⇌ Reduced glutathione [periplasm]

26. H2O transport via diffusion (extracellular to periplasm) (H2Otex)
   H2O [extracellular space] ⇌ H2O [periplasm]
   Genes: WP_010942390.1 or WP_014551297.1 or WP_014551766.1 (can also be spontaneous)

27. H2s transport via diffusion (extracellular to periplasm) (H2Stex)
   Hydrogen sulfide [extracellular space] ⇌ Hydrogen sulfide [periplasm]

28. Hydrogen transport via diffusion (extracellular to periplasm) (H2tex)
   H2 [extracellular space] ⇌ H2 [periplasm]
   Genes: WP_010942390.1 or WP_014551297.1

29. L-histidine transport via diffusion (extracellular to periplasm) (HIStex)
   L-Histidine [extracellular space] ⇌ L-Histidine [periplasm]

30. Proton transport via diffusion (extracellular to periplasm) (Htex)
   H+ [extracellular space] ⇌ H+ [periplasm]
   Genes: WP_010942390.1 or WP_014551297.1

31. Hexanoate transport via diffusion (extracellular to periplasm) (HXAtex)
   Hexanoate (n-C6:0) [extracellular space] ⇌ Hexanoate (n-C6:0) [periplasm]

32. Hypoxanthine transport via diffusion (extracellular to periplasm) (HYXNtex)
   Hypoxanthine [extracellular space] ⇌ Hypoxanthine [periplasm]
   Genes: WP_010942390.1 or WP_014551297.1

33. L-isoleucine transport via diffusion (extracellular to periplasm) (ILEtex)
   L-Isoleucine [extracellular space] ⇌ L-Isoleucine [periplasm]
   Genes: WP_010942390.1 or WP_014551297.1

34. Potassium transport via diffusion (extracellular to periplasm) (Ktex)
   Potassium [extracellular space] ⇌ Potassium [periplasm]
   Genes: WP_010942390.1 or WP_014551297.1

35. L-leucine transport via diffusion (extracellular to periplasm) (LEUtex)
   L-Leucine [extracellular space] ⇌ L-Leucine [periplasm]
   Genes: WP_010942390.1 or WP_014551297.1

36. L-lactate transport via diffusion (extracellular to periplasm) (L_LACtex)
   L-Lactate [extracellular space] ⇌ L-Lactate [periplasm]

37. L-lysine transport via diffusion (extracellular to periplasm) (LYStex)
   L-Lysine [extracellular space] ⇌ L-Lysine [periplasm]
   Genes: WP_010942390.1 or WP_014551297.1

38. Malate transport via diffusion (extracellular to periplasm) (MALtex)
   L-Malate [extracellular space] ⇌ L-Malate [periplasm]

39. Methanol transport via diffusion (extracellular to periplasm) (MEOHtex)
   Methanol [extracellular space] ⇌ Methanol [periplasm]
   Genes: WP_010942390.1 or WP_014551297.1

40. Magnesium (Mg+2) transport via diffusion (extracellular to periplasm) (MG2tex)
   Magnesium [extracellular space] ⇌ Magnesium [periplasm]
   Genes: WP_010942390.1 or WP_014551297.1

41. Manganese (Mn+2) transport via diffusion (extracellular to periplasm) (MNtex)
   Mn2+ [extracellular space] ⇌ Mn2+ [periplasm]
   Genes: WP_010942390.1 or WP_014551297.1

42. Molybdate transport via diffusion (extracellular to periplasm) (MOBDtex)
   Molybdate [extracellular space] ⇌ Molybdate [periplasm]
   Genes: WP_010942390.1 or WP_014551297.1

43. Methanesulfonate transport via diffusion (extracellular to periplasm) (MSO3tex)
   Methanesulfonate [extracellular space] ⇌ Methanesulfonate [periplasm]
   Genes: WP_010942390.1 or WP_014551297.1

44. Nitrious oxide transport via diffusion (extracellular to periplasm) (N2Otex)
   Nitrous oxide [extracellular space] ⇌ Nitrous oxide [periplasm]

45. Sodium transport via diffusion (extracellular to periplasm) (NAtex)
   Sodium [extracellular space] ⇌ Sodium [periplasm]
   Genes: WP_010942390.1 or WP_014551297.1

46. Ammonia transport via diffusion (extracellular to periplasm) (NH4tex)
   Ammonium [extracellular space] ⇌ Ammonium [periplasm]
   Genes: WP_010942390.1 or WP_014551297.1 (can also be spontaneous)

47. Nickel transport via diffusion (extracellular to periplasm) (NI2tex)
   Nickel [extracellular space] ⇌ Nickel [periplasm]
   Genes: WP_010942390.1 or WP_014551297.1

48. Nitrite transport via diffusion (extracellular to periplasm) (NO2tex)
   Nitrite [extracellular space] ⇌ Nitrite [periplasm]
   Genes: WP_010942390.1 or WP_014551297.1

49. Nitrate transport via diffusion (extracellular to periplasm) (NO3tex)
   Nitrate [extracellular space] ⇌ Nitrate [periplasm]
   Genes: WP_010942390.1 or WP_014551297.1

50. Octanoate transport via diffusion (extracellular to periplasm) (OCTAtex)
   Octanoate (n-C8:0) [extracellular space] ⇌ Octanoate (n-C8:0) [periplasm]

51. Phosphate transport via diffusion (extracellular to periplasm) (PItex)
   Phosphate [extracellular space] ⇌ Phosphate [periplasm]
   Genes: WP_010942390.1 or WP_014551297.1

52. Propionate transport via diffusion (PPAtex)
   Propionate (n-C3:0) [extracellular space] ⇌ Propionate (n-C3:0) [periplasm]
   Genes: WP_010942390.1 or WP_014551297.1

53. Pyruvate transport via diffusion (extracellular to periplasm) (PYRtex)
   Pyruvate [extracellular space] ⇌ Pyruvate [periplasm]
   Genes: WP_010942390.1 or WP_014551297.1

54. Sulfite transport via diffusion (extracellular to periplasm) (SO3tex)
   Sulfite [extracellular space] ⇌ Sulfite [periplasm]
   Genes: WP_010942390.1 or WP_014551297.1

55. Sulfate transport via diffusion (extracellular to periplasm) (SO4tex)
   Sulfate [extracellular space] ⇌ Sulfate [periplasm]
   Genes: WP_010942390.1 or WP_014551297.1

56. Succinate transport via diffusion (extracellular to periplasm) (SUCCtex)
   Succinate [extracellular space] ⇌ Succinate [periplasm]

57. Taurine transport via diffusion (extracellular to periplasm) (TAURtex)
   Taurine [extracellular space] ⇌ Taurine [periplasm]
   Genes: WP_010942390.1 or WP_014551297.1

58. Thiosulfate transport via diffusion (extracellular to periplasm) (TSULtex)
   Thiosulfate [extracellular space] ⇌ Thiosulfate [periplasm]
   Genes: WP_010942390.1 or WP_014551297.1

59. L-valine transport via diffusion (extracellular to periplasm) (VALtex)
   L-Valine [extracellular space] ⇌ L-Valine [periplasm]
   Genes: WP_010942390.1 or WP_014551297.1

60. Zinc (Zn+2) transport via diffusion (extracellular to periplasm) (Zn2tex)
   Zinc [extracellular space] ⇌ Zinc [periplasm]
   Genes: WP_010942390.1 or WP_014551297.1